One subsystem of AGORA2 Mycobacterium abscessus 5S 0421, a genome-scale metabolic model of Mycobacterium abscessus 5S 0421, version 2.01: 6 reactions and 7 genes.
Reactions are grouped by the subsystem they have in other AGORA2 strains.

reaction | equation | compartment | EC | gene rule | PMID
D-Fructose 1-Phosphate D-Glyceraldehyde-3-Phosphate-Lyase | D-Fructose 1-phosphate ⇌ Dihydroxyacetone phosphate + D-Glyceraldehyde | cytoplasm | 4.1.2.13 | HK04_RS06665 | -
Phosphomannomutase | D-Mannose 1-phosphate ⇌ D-Mannose 6-phosphate | cytoplasm | 5.4.2.8 | HK04_RS10250 | -
Mannose-6-Phosphate Isomerase | D-Mannose 6-phosphate ⇌ D-Fructose 6-phosphate | cytoplasm | 5.3.1.8 | HK04_RS10260 | -
D-Fructose-6-phosphate D-erythrose-4-phosphate-lyase | D-Fructose 6-phosphate + hydrogenphosphate → Acetyl phosphate + D-Erythrose 4-phosphate + Water | cytoplasm | 4.1.2.22 | HK04_RS17620 or HK04_RS17345 | -
D-Sorbitol Dehydrogenase (D-Fructose Producing) | Nicotinamide adenine dinucleotide + D-glucitol → D-Fructose + proton + Nicotinamide adenine dinucleotide - reduced | cytoplasm | 1.1.1.14, 1.1.1.15 | HK04_RS01440 | -
Hexokinase (D-Fructose:ATP) | ATP + D-Fructose → ADP + D-Fructose 6-phosphate + proton | cytoplasm | 2.7.1.1, 2.7.1.4 | HK04_RS02090 | -

Subsystem: Fructose and mannose metabolism